# Lysosome - Levilactobacillus brevis KB290
KEGG pathway lbk04142
Organism: Levilactobacillus brevis KB290 (Prokaryotes > Bacteria > Bacilli > Levilactobacillus)
The steps and any description are KEGG's general ones. This genome's genes are matched to them by orthology.
Only part of this genome's gene assignments is listed here.
Class: Cellular Processes > Transport and catabolism

[Genes]
  LVISKB_0246: Glucan Endo-1 6-Beta-Glucosidase [K01201; EC 3.2.1.45]
